# Phosphatidylethanolamine Biosynthesis PE(22:4(7Z,10Z,13Z,16Z)/20:4(5Z,8Z,11Z,14Z)) (PW133304)

Organism: Mus musculus
Category: Metabolic
Propagated by homology from PW016611

## Description
Phosphatidylethanolamines (PE) are a class of phospholipids that incorporate a phosphoric acid headgroup into a diacylglycerol backbone. They are the second most abundant phospholipid in eukaryotic cell membranes, and contrary to phosphatidylcholine, it is concentrated with phosphatidylserine in the cell membrane's inner leaflet. In Homo sapiens, there exist two phosphatidylethanolamine biosynthesis pathways. In the visualization, all enzymes that are dark green in colour are membrane-localized. The first pathway synthesizes phosphatidylethanolamine from ethanolamine via the Kennedy pathway. First, the cytosol-localized enzyme choline/ethanolamine kinase catalyzes the conversion of choline into phosphocholine. Second, choline-phosphate cytidylyltransferase, localized to the endoplasmic reticulum membrane, catalyzes the conversion of phosphocholine to CDP-choline. Last, choline/ethanolaminephosphotransferase catalyzes phosphatidylcholine biosynthesis from CDP-choline. It requires either magnesium or manganese ions as cofactors. Phosphatidylethanolamine is also synthesized from phosphatidylserine at the mitochondrial inner membrane by phosphatidylserine decarboxylase. Phosphatidylserine, itself, is synthesized using a base-exchange reaction with phosphatidylcholine. This reaction is catalyzed by phosphatidylserine synthase which is located in the endoplasmic reticulum membrane.

## Reactions among these elements
1. Ethanolamine + Adenosine triphosphate => O-Phosphoethanolamine + Adenosine diphosphate + Hydrogen Ion; catalyst: Choline/ethanolamine kinase (Chka)
2. Cytidine triphosphate + O-Phosphoethanolamine => Pyrophosphate + CDP-ethanolamine; catalyst: Ethanolamine-phosphate cytidylyltransferase (Pcyt2)
3. CDP-ethanolamine + DG(22:4(7Z,10Z,13Z,16Z)/20:4(5Z,8Z,11Z,14Z)/0:0) => Cytidine monophosphate + PE(22:4(7Z,10Z,13Z,16Z)/20:4(5Z,8Z,11Z,14Z)); catalyst: Choline/ethanolaminephosphotransferase
4. PC(22:4(7Z,10Z,13Z,16Z)/20:4(5Z,8Z,11Z,14Z)) + L-Serine => Choline + PS(22:4(7Z,10Z,13Z,16Z)/20:4(5Z,8Z,11Z,14Z)); catalyst: Phosphatidylserine synthase
5. PS(22:4(7Z,10Z,13Z,16Z)/20:4(5Z,8Z,11Z,14Z)) => PE(22:4(7Z,10Z,13Z,16Z)/20:4(5Z,8Z,11Z,14Z)) + Carbon dioxide; catalyst: Phosphatidylserine decarboxylase

## Proteins
Ethanolamine-phosphate cytidylyltransferase (Pcyt2, Q922E4)

## Metabolites
Adenosine diphosphate; Adenosine triphosphate; Carbon dioxide; CDP-ethanolamine; Choline; Cytidine monophosphate; Cytidine triphosphate; DG(22:4(7Z,10Z,13Z,16Z)/20:4(5Z,8Z,11Z,14Z)/0:0); Ethanolamine; Hydrogen Ion; L-Serine; O-Phosphoethanolamine; PC(22:4(7Z,10Z,13Z,16Z)/20:4(5Z,8Z,11Z,14Z)); PE(22:4(7Z,10Z,13Z,16Z)/20:4(5Z,8Z,11Z,14Z)); Phosphatidylcholine; PS(22:4(7Z,10Z,13Z,16Z)/20:4(5Z,8Z,11Z,14Z)); Pyrophosphate